Alpha Pheromone in an organism or community that the file does not name
Subsystem of workspaceSIIIKEstillAddingMetsAndMBs12thSep (franciscozorrilla/Chalmers-iGEM2018), a genome-scale metabolic model of an organism or community that the file does not name. It holds 2 reactions.

1. MFalpha2 formation
   19 Ala-tRNA(Ala) + 3 Arg-tRNA(Arg) + 5 Asn-tRNA(Asn) + 7 Asp-tRNA(Asp) + 479 ATP + 5 Gln-tRNA(Gln) + 7 Glu-tRNA(Glu) + 6 Gly-tRNA(Gly) + 479 H2O + 3 His-tRNA(His) + 8 Ile-tRNA(Ile) + 11 Leu-tRNA(Leu) + 5 Lys-tRNA(Lys) + 3 Met-tRNA(Met) + 7 Phe-tRNA(Phe) + 6 Pro-tRNA(Pro) + 6 Ser-tRNA(Ser) + 8 Thr-tRNA(Thr) + 4 Trp-tRNA(Trp) + 3 Tyr-tRNA(Tyr) + 4 Val-tRNA(Val) → 479 ADP + 479 H+ + 479 phosphate + 19 tRNA(Ala) + 3 tRNA(Arg) + 5 tRNA(Asn) + 7 tRNA(Asp) + 5 tRNA(Gln) + 7 tRNA(Glu) + 6 tRNA(Gly) + 3 tRNA(His) + 8 tRNA(Ile) + 11 tRNA(Leu) + 5 tRNA(Lys) + 3 tRNA(Met) + 7 tRNA(Phe) + 6 tRNA(Pro) + 6 tRNA(Ser) + 8 tRNA(Thr) + 4 tRNA(Trp) + 3 tRNA(Tyr) + 4 tRNA(Val) + MFalpha2  (system)

Boundary reactions, system, leaves the system: MFalpha2.